tRNA Charging (SMP0394111)

Organism: Escherichia coli O103:H2 str. 12009
Category: Metabolite Pathway / Metabolic
Propagated by homology from SMP0000820

Description
This pathway is a compilation of Escherichia coli tRNA charging reactions involving amino acids transported into the cell. The aminoacyl-tRNA synthetase is an enzyme that attaches the appropriate amino acid onto its tRNA by catalyzing the esterification of a specific cognate amino acid or its precursor to one of all its compatible cognate tRNAs to form an aminoacyl-tRNA, which plays an important role in RNA translation. 20 different Aminoacyl-tRNA synthetases can make 20 different types of aa-tRNA for each amino acid according to the genetic code. This process is called "charging" or "loading" the tRNA with amino acid. Ribosome can transfer the amino acid from tRNA to a growing peptide after the tRNA is charged.

References
PMID 2668891, PMID 9097040, PMID 9278503, PMID 1864365, PMID 2014166, PMID 1992490, PMID 3015933, PMID 2201777, PMID 9205837, PMID 16738553, PMID 6309809, PMID 8041620, PMID 8065908, PMID 7537870, PMID 3029694, PMID 18245285, PMID 3320963, PMID 8905232